Pathway: Glycine, serine and threonine metabolism - Helicobacter pylori OK310
KEGG pathway hpyl00260
Organism: Helicobacter pylori OK310 (Prokaryotes > Bacteria > Campylobacterota > Helicobacter)
The steps and any description are KEGG's general ones. This genome's genes are matched to them by orthology.
Class: Metabolism > Amino acid metabolism

[Threonine biosynthesis, aspartate => homoserine => threonine (module M00018, complete in this genome)]
Step 1: L-Aspartate => 4-Phospho-L-aspartate. ATP + L-Aspartate <=> ADP + 4-Phospho-L-aspartate (R00480, EC 2.7.2.4). Catalysed by aspartate kinase: lysC (HPOK310_1122).
Step 2: 4-Phospho-L-aspartate => L-Aspartate 4-semialdehyde. L-Aspartate 4-semialdehyde + Orthophosphate + NADP+ <=> 4-Phospho-L-aspartate + NADPH + H+ (R02291, EC 1.2.1.11). Catalysed by aspartate-semialdehyde dehydrogenase: asd (HPOK310_1085).
Step 3: L-Aspartate 4-semialdehyde <=> L-Homoserine. L-Homoserine + NAD+ <=> L-Aspartate 4-semialdehyde + NADH + H+ (R01773, EC 1.1.1.3). Catalysed by homoserine dehydrogenase: hom (HPOK310_0522). Alternatively: L-Homoserine + NADP+ <=> L-Aspartate 4-semialdehyde + NADPH + H+ (R01775, EC 1.1.1.3). Catalysed by homoserine dehydrogenase: hom.
Step 4: L-Homoserine => O-Phospho-L-homoserine. ATP + L-Homoserine <=> ADP + O-Phospho-L-homoserine (R01771, EC 2.7.1.39). Catalysed by homoserine kinase: thrB (HPOK310_0400).
Step 5: O-Phospho-L-homoserine => L-Threonine. O-Phospho-L-homoserine + H2O <=> L-Threonine + Orthophosphate (R01466, EC 4.2.3.1). Catalysed by threonine synthase: thrC (HPOK310_0110).

[Serine biosynthesis, glycerate-3P => serine (module M00020, partly present)]
Step 1: 3-Phospho-D-glycerate <=> 3-Phosphonooxypyruvate. 3-Phospho-D-glycerate + NAD+ <=> 3-Phosphonooxypyruvate + NADH + H+ (R01513, EC 1.1.1.95). Catalysed by D-3-phosphoglycerate dehydrogenase / 2-oxoglutarate reductase: serA (HPOK310_0955).
Step 2: 3-Phosphonooxypyruvate <=> O-Phospho-L-serine. Reaction R04173. No gene is listed for this step.
Step 3: O-Phospho-L-serine => L-Serine. O-Phospho-L-serine + H2O <=> L-Serine + Orthophosphate (R00582, EC 3.1.3.3). Catalysed by phosphoserine phosphatase: serB (HPOK310_0646).

[Further reactions]
* Glycine <=> L-Serine. 5,10-Methylenetetrahydrofolate + Glycine + H2O <=> Tetrahydrofolate + L-Serine (R00945, EC 2.1.2.1). Catalysed by glycine hydroxymethyltransferase: glyA (HPOK310_0189).
* L-Serine => Pyruvate. L-Serine <=> Pyruvate + Ammonia (R00220, EC 4.3.1.17). Catalysed by L-serine dehydratase: sdaA (HPOK310_0139).
* L-Allothreonine => L-2-Amino-3-oxobutanoic acid. L-Allothreonine + NADP+ <=> L-2-Amino-3-oxobutanoic acid + NADPH + H+ (R10851, EC 1.1.1.381). Catalysed by 3-hydroxy acid dehydrogenase / malonic semialdehyde reductase: HPOK310_0993.
* L-Serine => Phosphatidylserine. CDP-diacylglycerol + L-Serine <=> CMP + Phosphatidylserine (R01800, EC 2.7.8.8). Catalysed by CDP-diacylglycerol---serine O-phosphatidyltransferase: pssA (HPOK310_0380).
* L-Serine => L-Tryptophan. L-Serine + Indoleglycerol phosphate <=> L-Tryptophan + D-Glyceraldehyde 3-phosphate + H2O (R02722, EC 4.2.1.20). Catalysed by tryptophan synthase alpha chain: trpA (HPOK310_1169); tryptophan synthase beta chain: trpB (HPOK310_1170).
* 2-Phospho-D-glycerate <=> 3-Phospho-D-glycerate (R01518, EC 5.4.2.12). Catalysed by 2,3-bisphosphoglycerate-independent phosphoglycerate mutase: pgm (HPOK310_0920).

[Modules complete in this genome]
* Threonine biosynthesis, aspartate => homoserine => threonine (M00018)
